EMBL GEMs Hoeflea olei JC234: Threonine and Lysine Metabolism
Organism: Hoeflea olei JC234
13 reactions and 16 genes.
The model file names no subsystems; reactions are grouped by the subsystem or pathway that their identifiers have in BiGG, VMH, KEGG or MetaCyc, so a group may be only a fragment of its pathway.

1. Aspartate kinase (ASPK), EC 2.7.2.4
   L-Aspartate + ATP <-> 4-Phospho-L-aspartate + ADP  (cytosol)
   Genes: WP_066176949.1

2. Aspartate-semialdehyde dehydrogenase (ASAD), EC 1.2.1.11
   L-Aspartate 4-semialdehyde + NADP+ + Phosphate <-> 4-Phospho-L-aspartate + H+ + NADPH  (cytosol)
   Genes: WP_066178895.1

3. L-allo-threonine dehydrogenase (ATHRDHr), EC 1.1.1.381
   L-Allo-threonine + NADP+ <-> L-2-Amino-3-oxobutanoate + H+ + NADPH  (cytosol)
   Genes: WP_066177741.1

4. Homoserine dehydrogenase (NADPH) (HSDy), EC 1.1.1.3
   L-Homoserine + NADP+ <-> L-Aspartate 4-semialdehyde + H+ + NADPH  (cytosol)
   Genes: WP_066175356.1

5. Dihydrodipicolinate synthase (DHDPS)
   L-Aspartate 4-semialdehyde + Pyruvate -> 2,3-Dihydrodipicolinate + H+ + 2 H2O  (cytosol)
   Genes: WP_066177851.1 or WP_066180806.1

6. Dihydrodipicolinate reductase (NADPH) (DHDPRy), EC 1.3.1.26
   2,3-Dihydrodipicolinate + H+ + NADPH -> NADP+ + 2,3,4,5-Tetrahydrodipicolinate  (cytosol)
   Genes: WP_066183540.1

7. Tetrahydrodipicolinate succinylase (THDPS), EC 2.3.1.117
   H2O + Succinyl-CoA + 2,3,4,5-Tetrahydrodipicolinate -> CoA + N-Succinyl-2-L-amino-6-oxoheptanedioate  (cytosol)
   Genes: WP_066176768.1 or WP_083220266.1

8. Succinyldiaminopimelate transaminase (SDPTA), EC 2.6.1.17
   2-Oxoglutarate + N-Succinyl-LL-2,6-diaminoheptanedioate <-> L-Glutamate + N-Succinyl-2-L-amino-6-oxoheptanedioate  (cytosol)
   Genes: WP_066182554.1

9. Homoserine kinase (HSK), EC 2.7.1.39
   ATP + L-Homoserine -> ADP + H+ + O-Phospho-L-homoserine  (cytosol)
   Genes: WP_066184576.1

10. Threonine synthase (THRS), EC 4.2.3.1
   H2O + O-Phospho-L-homoserine -> Phosphate + L-Threonine  (cytosol)
   Genes: WP_066184589.1

11. Succinyl-diaminopimelate desuccinylase (SDPDS), EC 3.5.1.18
   H2O + N-Succinyl-LL-2,6-diaminoheptanedioate -> LL-2,6-Diaminoheptanedioate + Succinate  (cytosol)
   Genes: WP_066176773.1 or WP_066178434.1

12. Diaminopimelate epimerase (DAPE), EC 5.1.1.7
   LL-2,6-Diaminoheptanedioate <-> Meso-2,6-Diaminoheptanedioate  (cytosol)
   Genes: WP_066175197.1

13. Diaminopimelate decarboxylase (DAPDC), EC 4.1.1.20
   Meso-2,6-Diaminoheptanedioate + H+ -> CO2 + L-Lysine  (cytosol)
   Genes: WP_066176887.1